Biosynthesis of amino acids in Saccharomyces cerevisiae S288C (part 1 of 2)
Subsystem of ecYeastGEM_Osm (SysBioChalmers/workshops), a genome-scale metabolic model of Saccharomyces cerevisiae S288C. It holds 262 reactions and 121 genes.

reaction | equation | compartment | EC | gene rule | PMID
arm_r_0020: 2-deoxy-D-arabino-heptulosonate 7-phosphate synthetase (arm) | D-erythrose 4-phosphate + H2O + phosphoenolpyruvate → pmet_r_0020 | mitochondrion | - | ARO3 [YDR035W] or ARO4 [YBR249C] | -
r_0020No1: 2-deoxy-D-arabino-heptulosonate 7-phosphate synthetase (No1) | pmet_r_0020 [mitochondrion] + 2.2769e-06 prot_P14843 [cytoplasm] → 7-phospho-2-dehydro-3-deoxy-D-arabino-heptonic acid [mitochondrion] + phosphate [mitochondrion] | several | - | ARO3 [YDR035W] | -
r_0020No2: 2-deoxy-D-arabino-heptulosonate 7-phosphate synthetase (No2) | pmet_r_0020 [mitochondrion] + 2.2769e-06 prot_P32449 [cytoplasm] → 7-phospho-2-dehydro-3-deoxy-D-arabino-heptonic acid [mitochondrion] + phosphate [mitochondrion] | several | - | ARO4 [YBR249C] | -
r_0028No1: 2-methylcitrate synthase (No1) | H2O [mitochondrion] + oxaloacetate [mitochondrion] + propionyl-CoA [mitochondrion] + 1.9659e-06 prot_P43635 [cytoplasm] → 2-methylcitrate [mitochondrion] + coenzyme A [mitochondrion] + H+ [mitochondrion] | several | - | CIT3 [YPR001W] | -
r_0030No1: 2-oxo-4-methyl-3-carboxypentanoate decarboxylation (No1) | (2S)-2-isopropyl-3-oxosuccinate [mitochondrion] + H+ [mitochondrion] + 2.2474e-07 prot_P38891 [cytoplasm] → 4-methyl-2-oxopentanoate [mitochondrion] + carbon dioxide [mitochondrion] | several | - | BAT1 [YHR208W] | -
r_0700_REVNo1: leucine transaminase (reversible) (No1) | 4-methyl-2-oxopentanoate [mitochondrion] + L-glutamate [mitochondrion] + 2.584e-07 prot_P38891 [cytoplasm] → 2-oxoglutarate [mitochondrion] + L-leucine [mitochondrion] | several | - | BAT1 [YHR208W] | -
r_0664No1: isoleucine transaminase (No1) | 2-oxoglutarate [mitochondrion] + L-isoleucine [mitochondrion] + 2.584e-07 prot_P38891 [cytoplasm] → (S)-3-methyl-2-oxopentanoate [mitochondrion] + L-glutamate [mitochondrion] | several | - | BAT1 [YHR208W] | -
r_0664_REVNo1: isoleucine transaminase (reversible) (No1) | (S)-3-methyl-2-oxopentanoate [mitochondrion] + L-glutamate [mitochondrion] + 2.584e-07 prot_P38891 [cytoplasm] → 2-oxoglutarate [mitochondrion] + L-isoleucine [mitochondrion] | several | - | BAT1 [YHR208W] | -
r_0674No1: L-alanine transaminase (No1) | 2-oxoglutarate [mitochondrion] + L-alanine [mitochondrion] + 4.5612e-05 prot_P52893 [cytoplasm] → L-glutamate [mitochondrion] + pyruvate [mitochondrion] | several | - | ALT1 [YLR089C] | -
r_0118No1: acteylornithine transaminase (No1) | 2-acetamido-5-oxopentanoate [mitochondrion] + L-glutamate [mitochondrion] + 0.00017921 prot_P18544 [cytoplasm] → 2-oxoglutarate [mitochondrion] + N(2)-acetyl-L-ornithine [mitochondrion] | several | - | ARG8 [YOL140W] | -
r_0682No1: L-erythro-4-hydroxyglutamate:2-oxoglutarate aminotransferase (No1) | 2-oxoglutarate [mitochondrion] + erythro-4-hydroxy-L-glutamic acid [mitochondrion] + 8.6266e-07 prot_Q01802 [cytoplasm] → 4-hydroxy-2-oxoglutarate [mitochondrion] + L-glutamate [mitochondrion] | several | - | AAT1 [YKL106W] | -
r_0217No1: aspartate transaminase (No1) | L-glutamate [mitochondrion] + oxaloacetate [mitochondrion] + 4.8393e-07 prot_Q01802 [cytoplasm] → 2-oxoglutarate [mitochondrion] + L-aspartate [mitochondrion] | several | - | AAT1 [YKL106W] | -
r_0700No1: leucine transaminase (No1) | 2-oxoglutarate [mitochondrion] + L-leucine [mitochondrion] + 3.0933e-07 prot_P38891 [cytoplasm] → 4-methyl-2-oxopentanoate [mitochondrion] + L-glutamate [mitochondrion] | several | - | BAT1 [YHR208W] | -
arm_r_0761: N-acteylglutamate synthase (arm) | acetyl-CoA + L-glutamate → pmet_r_0761 | mitochondrion | - | ARG2 [YJL071W] or ARG7 [YMR062C] | -
r_0761No1: N-acteylglutamate synthase (No1) | pmet_r_0761 [mitochondrion] + 0.0012626 prot_P40360 [cytoplasm] → coenzyme A [mitochondrion] + H+ [mitochondrion] + N-acetyl-L-glutamate [mitochondrion] | several | - | ARG2 [YJL071W] | -
r_0115No1: acetylglutamate kinase (No1) | ATP [mitochondrion] + N-acetyl-L-glutamate [mitochondrion] + 3.6075e-05 prot_Q01217 [cytoplasm] → ADP [mitochondrion] + N-acetyl-L-gamma-glutamyl phosphate [mitochondrion] | several | - | ARG56 [YER069W] | -
r_0759No1: N-acetyl-g-glutamyl-phosphate reductase (No1) | H+ [mitochondrion] + N-acetyl-L-gamma-glutamyl phosphate [mitochondrion] + NADPH [mitochondrion] + 3.6075e-05 prot_Q01217 [cytoplasm] → 2-acetamido-5-oxopentanoate [mitochondrion] + NADP(+) [mitochondrion] + phosphate [mitochondrion] | several | - | ARG56 [YER069W] | -
r_2131No1: isocitrate dehydrogenase (No1) | isocitrate [mitochondrion] + NADP(+) [mitochondrion] + 9.9206e-06 prot_P21954 [cytoplasm] → 2-oxoglutarate [mitochondrion] + carbon dioxide [mitochondrion] + NADPH [mitochondrion] | several | - | IDP1 [YDL066W] | -
r_1088No1: valine transaminase, mitochondiral (No1) | 2-oxoglutarate [mitochondrion] + L-valine [mitochondrion] + 2.2474e-07 prot_P38891 [cytoplasm] → 3-methyl-2-oxobutanoate [mitochondrion] + L-glutamate [mitochondrion] | several | - | BAT1 [YHR208W] | -
r_0025No1: 2-isopropylmalate synthase (No1) | 3-methyl-2-oxobutanoate [mitochondrion] + acetyl-CoA [mitochondrion] + H2O [mitochondrion] + 2.0143e-05 prot_P06208 [cytoplasm] → 2-isopropylmalate [mitochondrion] + coenzyme A [mitochondrion] + H+ [mitochondrion] | several | - | LEU4 [YNL104C] | -
r_1088_REVNo1: valine transaminase, mitochondiral (reversible) (No1) | 3-methyl-2-oxobutanoate [mitochondrion] + L-glutamate [mitochondrion] + 2.584e-07 prot_P38891 [cytoplasm] → 2-oxoglutarate [mitochondrion] + L-valine [mitochondrion] | several | - | BAT1 [YHR208W] | -
r_1838No1: homocitrate synthase (No1) | 2-oxoglutarate [mitochondrion] + acetyl-CoA [mitochondrion] + H2O [mitochondrion] + 0.00045021 prot_Q12122 [cytoplasm] → coenzyme A [mitochondrion] + H+ [mitochondrion] + homocitrate [mitochondrion] | several | - | LYS21 [YDL131W] | -
r_0027No1: 2-methylcitrate dehydratase (No1) | homocitrate [mitochondrion] + 0.00011111 prot_P49367 [cytoplasm] → but-1-ene-1,2,4-tricarboxylic acid [mitochondrion] + H2O [mitochondrion] | several | - | LYS4 [YDR234W] | -
arm_r_0542: homoacontinate hydratase (arm) | but-1-ene-1,2,4-tricarboxylic acid + H2O → pmet_r_0542 | mitochondrion | - | ACO2 [YJL200C] or LYS4 [YDR234W] | -
r_0542No1: homoacontinate hydratase (No1) | pmet_r_0542 [mitochondrion] + 0.00037037 prot_P39533 [cytoplasm] → homoisocitrate [mitochondrion] | several | - | ACO2 [YJL200C] | -
r_0545No1: homoisocitrate dehydrogenase (No1) | homoisocitrate [mitochondrion] + NAD [mitochondrion] + 1.634e-05 prot_P40495 [cytoplasm] → 2-oxoadipic acid [mitochondrion] + carbon dioxide [mitochondrion] + H+ [mitochondrion] + NADH [mitochondrion] | several | - | LYS12 [YIL094C] | -
arm_r_0542_REV: homoacontinate hydratase (reversible) (arm) | homoisocitrate → pmet_r_0542_REV | mitochondrion | - | ACO2 [YJL200C] or LYS4 [YDR234W] | -
r_0542_REVNo1: homoacontinate hydratase (reversible) (No1) | 2.9551e-10 prot_P39533 [cytoplasm] + pmet_r_0542_REV [mitochondrion] → but-1-ene-1,2,4-tricarboxylic acid [mitochondrion] + H2O [mitochondrion] | several | - | ACO2 [YJL200C] | -
r_0027_REVNo1: 2-methylcitrate dehydratase (reversible) (No1) | but-1-ene-1,2,4-tricarboxylic acid [mitochondrion] + H2O [mitochondrion] + 0.00011111 prot_P49367 [cytoplasm] → homocitrate [mitochondrion] | several | - | LYS4 [YDR234W] | -
r_0542_REVNo2: homoacontinate hydratase (reversible) (No2) | 0.00011111 prot_P49367 [cytoplasm] + pmet_r_0542_REV [mitochondrion] → but-1-ene-1,2,4-tricarboxylic acid [mitochondrion] + H2O [mitochondrion] | several | - | LYS4 [YDR234W] | -
r_0542No2: homoacontinate hydratase (No2) | 0.00011111 prot_P49367 [cytoplasm] + pmet_r_0542 [mitochondrion] → homoisocitrate [mitochondrion] | several | - | LYS4 [YDR234W] | -
r_0818No1: ornithine transacetylase (No1) | L-glutamate [mitochondrion] + N(2)-acetyl-L-ornithine [mitochondrion] + 1.58329e-05 prot_Q04728 [cytoplasm] → N-acetyl-L-glutamate [mitochondrion] + ornithine [mitochondrion] | several | - | ARG7 [YMR062C] | -
arm_r_0761_REV: N-acteylglutamate synthase (reversible) (arm) | coenzyme A + H+ + N-acetyl-L-glutamate → pmet_r_0761_REV | mitochondrion | - | ARG2 [YJL071W] or ARG7 [YMR062C] | -
r_0761_REVNo1: N-acteylglutamate synthase (reversible) (No1) | 0.00035613 prot_P40360 [cytoplasm] + pmet_r_0761_REV [mitochondrion] → acetyl-CoA [mitochondrion] + L-glutamate [mitochondrion] | several | - | ARG2 [YJL071W] | -
arm_r_0300: citrate synthase (arm) | acetyl-CoA + H2O + oxaloacetate → pmet_r_0300 | mitochondrion | - | CIT1 [YNR001C] or CIT3 [YPR001W] | -
r_0300No1: citrate synthase (No1) | pmet_r_0300 [mitochondrion] + 1.9659e-06 prot_P00890 [cytoplasm] → citrate [mitochondrion] + coenzyme A [mitochondrion] + H+ [mitochondrion] | several | - | CIT1 [YNR001C] | -
r_0302No1: citrate to cis-aconitate(3-) (No1) | citrate [mitochondrion] + 9.692e-07 prot_P19414 [cytoplasm] → cis-aconitate [mitochondrion] + H2O [mitochondrion] | several | - | ACO1 [YLR304C] | -
r_0280No1: cis-aconitate(3-) to isocitrate (No1) | cis-aconitate [mitochondrion] + H2O [mitochondrion] + 9.692e-07 prot_P19414 [cytoplasm] → isocitrate [mitochondrion] | several | - | ACO1 [YLR304C] | -
r_0658No1: isocitrate dehydrogenase (NAD+) (No1) | isocitrate [mitochondrion] + NAD [mitochondrion] + 9.2593e-06 prot_P28241 [cytoplasm] + 9.2593e-06 prot_P28834 [cytoplasm] → 2-oxoglutarate [mitochondrion] + carbon dioxide [mitochondrion] + NADH [mitochondrion] | several | - | IDH1 [YNL037C] and IDH2 [YOR136W] | -
r_0280_REVNo1: cis-aconitate(3-) to isocitrate (reversible) (No1) | isocitrate [mitochondrion] + 9.692e-07 prot_P19414 [cytoplasm] → cis-aconitate [mitochondrion] + H2O [mitochondrion] | several | - | ACO1 [YLR304C] | -
r_0302_REVNo1: citrate to cis-aconitate(3-) (reversible) (No1) | cis-aconitate [mitochondrion] + H2O [mitochondrion] + 9.692e-07 prot_P19414 [cytoplasm] → citrate [mitochondrion] | several | - | ACO1 [YLR304C] | -
r_0300No2: citrate synthase (No2) | 1.9659e-06 prot_P43635 [cytoplasm] + pmet_r_0300 [mitochondrion] → citrate [mitochondrion] + coenzyme A [mitochondrion] + H+ [mitochondrion] | several | - | CIT3 [YPR001W] | -
r_0674_REVNo1: L-alanine transaminase (reversible) (No1) | L-glutamate [mitochondrion] + pyruvate [mitochondrion] + 3.215e-05 prot_P52893 [cytoplasm] → 2-oxoglutarate [mitochondrion] + L-alanine [mitochondrion] | several | - | ALT1 [YLR089C] | -
r_0761_REVNo2: N-acteylglutamate synthase (reversible) (No2) | 1.3291e-05 prot_Q04728 [cytoplasm] + pmet_r_0761_REV [mitochondrion] → acetyl-CoA [mitochondrion] + L-glutamate [mitochondrion] | several | - | ARG7 [YMR062C] | -
r_0761No2: N-acteylglutamate synthase (No2) | pmet_r_0761 [mitochondrion] + 0.0012626 prot_Q04728 [cytoplasm] → coenzyme A [mitochondrion] + H+ [mitochondrion] + N-acetyl-L-glutamate [mitochondrion] | several | - | ARG7 [YMR062C] | -
arm_r_0016: 2-aceto-2-hydroxybutanoate synthase (arm) | 2-oxobutanoate + H+ + pyruvate → pmet_r_0016 | mitochondrion | - | (ILV6 [YCL009C] and ILV2 [YMR108W]) or ILV2 [YMR108W] | -
r_0016No1: 2-aceto-2-hydroxybutanoate synthase (No1) | pmet_r_0016 [mitochondrion] + 1.7253e-05 prot_P07342 [cytoplasm] + 1.7253e-05 prot_P25605 [cytoplasm] → (S)-2-acetyl-2-hydroxybutanoate [mitochondrion] + carbon dioxide [mitochondrion] | several | - | ILV6 [YCL009C] and ILV2 [YMR108W] | -
r_0669No1: ketol-acid reductoisomerase (2-aceto-2-hydroxybutanoate) (No1) | (S)-2-acetyl-2-hydroxybutanoate [mitochondrion] + H+ [mitochondrion] + NADPH [mitochondrion] + 0.00028345 prot_P06168 [cytoplasm] → (2R,3R)-2,3-dihydroxy-3-methylpentanoate [mitochondrion] + NADP(+) [mitochondrion] | several | - | ILV5 [YLR355C] | -
r_0353No1: dihydroxy-acid dehydratase (2,3-dihydroxy-3-methylpentanoate) (No1) | (2R,3R)-2,3-dihydroxy-3-methylpentanoate [mitochondrion] + 1.1111e-05 prot_P39522 [cytoplasm] → (S)-3-methyl-2-oxopentanoate [mitochondrion] + H2O [mitochondrion] | several | - | ILV3 [YJR016C] | -
r_0016No2: 2-aceto-2-hydroxybutanoate synthase (No2) | pmet_r_0016 [mitochondrion] + 1.7253e-05 prot_P07342 [cytoplasm] → (S)-2-acetyl-2-hydroxybutanoate [mitochondrion] + carbon dioxide [mitochondrion] | several | - | ILV2 [YMR108W] | -
arm_r_0097: acetolactate synthase (arm) | H+ + 2 pyruvate → pmet_r_0097 | mitochondrion | - | (ILV6 [YCL009C] and ILV2 [YMR108W]) or ILV2 [YMR108W] | -
r_0097No1: acetolactate synthase (No1) | 3.4507e-05 prot_P07342 [cytoplasm] + 3.4507e-05 prot_P25605 [cytoplasm] + pmet_r_0097 [mitochondrion] → 2-acetyllactic acid [mitochondrion] + carbon dioxide [mitochondrion] | several | - | ILV6 [YCL009C] and ILV2 [YMR108W] | -
r_0096No1: acetohydroxy acid isomeroreductase (No1) | 2-acetyllactic acid [mitochondrion] + H+ [mitochondrion] + NADPH [mitochondrion] + 1.51791e-05 prot_P06168 [cytoplasm] → (R)-2,3-dihydroxy-3-methylbutanoate [mitochondrion] + NADP(+) [mitochondrion] | several | - | ILV5 [YLR355C] | -
r_0352No1: dihydroxy-acid dehydratase (2,3-dihydroxy-3-methylbutanoate) (No1) | (R)-2,3-dihydroxy-3-methylbutanoate [mitochondrion] + 1.1111e-05 prot_P39522 [cytoplasm] → 3-methyl-2-oxobutanoate [mitochondrion] + H2O [mitochondrion] | several | - | ILV3 [YJR016C] | -
r_0097No2: acetolactate synthase (No2) | 3.4507e-05 prot_P07342 [cytoplasm] + pmet_r_0097 [mitochondrion] → 2-acetyllactic acid [mitochondrion] + carbon dioxide [mitochondrion] | several | - | ILV2 [YMR108W] | -
r_0069No1: 4-hydroxy-L-threonine synthase (No1) | 4-(phosphonooxy)-L-threonine + H2O + 7.9365e-05 prot_P16120 → 4-hydroxy-L-threonine + phosphate | cytoplasm | - | THR4 [YCR053W] | -
r_0312No1: cysteine synthase (No1) | hydrogen sulfide + O-acetyl-L-serine + 1.1973e-06 prot_P06106 → acetate + H+ + L-cysteine | cytoplasm | - | MET17 [YLR303W] | -
r_0311No1: cystathionine gamma-synthase (No1) | L-cysteine + O-acetyl-L-homoserine + 2.2957e-06 prot_P47164 → acetate + H+ + L-cystathionine | cytoplasm | - | STR2 [YJR130C] | -
arm_r_0308: cystathionine b-lyase (arm) | H2O + L-cystathionine → pmet_r_0308 | cytoplasm | - | IRC7 [YFR055W] or STR3 [YGL184C] | -
r_0308No1: cystathionine b-lyase (No1) | pmet_r_0308 + 0.00030525 prot_P43623 → ammonium + L-homocysteine + pyruvate | cytoplasm | - | IRC7 [YFR055W] | -
r_0085No1: 5-methyltetrahydropteroyltriglutamate-homocysteine S-methyltransferase (No1) | 5-methyltetrahydropteroyltri-L-glutamic acid + L-homocysteine + 0.00084175 prot_P05694 → L-methionine + tetrahydropteroyltri-L-glutamic acid | cytoplasm | - | MET6 [YER091C] | -
arm_r_0726: methionine adenosyltransferase (arm) | ATP + H2O + L-methionine → pmet_r_0726 | cytoplasm | - | SAM2 [YDR502C] or SAM1 [YLR180W] | -
r_0726No1: methionine adenosyltransferase (No1) | pmet_r_0726 + 3.1458 prot_P19358 → diphosphate + phosphate + S-adenosyl-L-methionine | cytoplasm | - | SAM2 [YDR502C] | -
r_0726No2: methionine adenosyltransferase (No2) | pmet_r_0726 + 0.000476463 prot_P10659 → diphosphate + phosphate + S-adenosyl-L-methionine | cytoplasm | - | SAM1 [YLR180W] | -
r_0309No1: cystathionine beta-synthase (No1) | L-homocysteine + L-serine + 1.292e-05 prot_P32582 → H2O + L-cystathionine | cytoplasm | - | CYS4 [YGR155W] | -
r_0310No1: cystathionine g-lyase (No1) | H2O + L-cystathionine + 0.00015347 prot_P31373 → 2-oxobutanoate + ammonium + L-cysteine | cytoplasm | - | CYS3 [YAL012W] | -
arm_r_0815: O-succinylhomoserine lyase (L-cysteine) (arm) | L-cysteine + O-succinyl-L-homoserine → pmet_r_0815 | cytoplasm | - | HSU1 [YLL058W] or YML082W or CYS3 [YAL012W] | -
r_0815No1: O-succinylhomoserine lyase (L-cysteine) (No1) | pmet_r_0815 + 2.2957e-06 prot_Q12198 → H+ + L-cystathionine + succinate | cytoplasm | - | HSU1 [YLL058W] | -
arm_r_0815_REV: O-succinylhomoserine lyase (L-cysteine) (reversible) (arm) | H+ + L-cystathionine + succinate → pmet_r_0815_REV | cytoplasm | - | HSU1 [YLL058W] or YML082W or CYS3 [YAL012W] | -
r_0815_REVNo1: O-succinylhomoserine lyase (L-cysteine) (reversible) (No1) | 2.2957e-06 prot_Q12198 + pmet_r_0815_REV → L-cysteine + O-succinyl-L-homoserine | cytoplasm | - | HSU1 [YLL058W] | -
r_0815_REVNo2: O-succinylhomoserine lyase (L-cysteine) (reversible) (No2) | 2.2957e-06 prot_Q04533 + pmet_r_0815_REV → L-cysteine + O-succinyl-L-homoserine | cytoplasm | - | YML082W | -
r_0815_REVNo3: O-succinylhomoserine lyase (L-cysteine) (reversible) (No3) | 0.00015347 prot_P31373 + pmet_r_0815_REV → L-cysteine + O-succinyl-L-homoserine | cytoplasm | - | CYS3 [YAL012W] | -
r_0815No2: O-succinylhomoserine lyase (L-cysteine) (No2) | pmet_r_0815 + 2.2957e-06 prot_Q04533 → H+ + L-cystathionine + succinate | cytoplasm | - | YML082W | -
r_0815No3: O-succinylhomoserine lyase (L-cysteine) (No3) | 0.0018519 prot_P31373 + pmet_r_0815 → H+ + L-cystathionine + succinate | cytoplasm | - | CYS3 [YAL012W] | -
r_0727No1: methionine synthase (No1) | 5-methyltetrahydrofolate + L-homocysteine + 0.00084175 prot_P05694 → H+ + L-methionine + THF | cytoplasm | - | MET6 [YER091C] | -
r_0502No1: glycine hydroxymethyltransferase (No1) | L-serine + THF + 1.8519e-05 prot_P37291 → 5,10-methylenetetrahydrofolate + H2O + L-glycine | cytoplasm | - | SHM2 [YLR058C] | -
r_0502_REVNo1: glycine hydroxymethyltransferase (reversible) (No1) | 5,10-methylenetetrahydrofolate + H2O + L-glycine + 1.7581e-05 prot_P37291 → L-serine + THF | cytoplasm | - | SHM2 [YLR058C] | -
r_0689No1: L-serine deaminase (No1) | L-serine + 6.9444e-05 prot_P25379 → ammonium + pyruvate | cytoplasm | - | CHA1 [YCL064C] | -
arm_r_0958: pyruvate carboxylase (arm) | ATP + bicarbonate + pyruvate → pmet_r_0958 | cytoplasm | - | PYC2 [YBR218C] or PYC1 [YGL062W] | -
r_0958No1: pyruvate carboxylase (No1) | pmet_r_0958 + 4.6296e-06 prot_P32327 → ADP + H+ + oxaloacetate + phosphate | cytoplasm | - | PYC2 [YBR218C] | -
r_0216_REVNo1: aspartate transaminase (reversible) (No1) | L-glutamate + oxaloacetate + 4.8393e-07 prot_P23542 → 2-oxoglutarate + L-aspartate | cytoplasm | - | AAT2 [YLR027C] | -
r_0216No1: aspartate transaminase (No1) | 2-oxoglutarate + L-aspartate + 8.6266e-07 prot_P23542 → L-glutamate + oxaloacetate | cytoplasm | - | AAT2 [YLR027C] | -
arm_r_0018: 2-aminoadipate transaminase (arm) | 2-oxoadipic acid + L-glutamate → pmet_r_0018 | cytoplasm | - | YER152C or ARO8 [YGL202W] or BNA3 [YJL060W] | -
r_0018No1: 2-aminoadipate transaminase (No1) | pmet_r_0018 + 1.8038e-07 prot_P10356 → 2-oxoglutarate + L-2-aminoadipate | cytoplasm | - | YER152C | -
r_0472No1: glutamate synthase (NADH2) (No1) | 2-oxoglutarate + H+ + L-glutamine + NADH + 3.9683e-06 prot_Q12680 → 2 L-glutamate + NAD | cytoplasm | - | GLT1 [YDL171C] | -
r_0468No1: glutamate 5-kinase (No1) | ATP + L-glutamate + 2.4123e-05 prot_P32264 → ADP + L-gamma-glutamyl phosphate | cytoplasm | - | PRO1 [YDR300C] | -
r_0473No1: glutamate-5-semialdehyde dehydrogenase (No1) | H+ + L-gamma-glutamyl phosphate + NADPH + 3.1271e-06 prot_P54885 → L-glutamic 5-semialdehyde + NADP(+) + phosphate | cytoplasm | - | PRO2 [YOR323C] | -
r_0659No1: isocitrate dehydrogenase (NADP) (No1) | isocitrate + NADP(+) + 4.7646e-06 prot_P41939 → 2-oxoglutarate + carbon dioxide + NADPH | cytoplasm | - | IDP2 [YLR174W] | -
r_0663No1: isoleucine transaminase (No1) | 2-oxoglutarate + L-isoleucine + 2.584e-07 prot_P47176 → (S)-3-methyl-2-oxopentanoate + L-glutamate | cytoplasm | - | BAT2 [YJR148W] | -
r_0663_REVNo1: isoleucine transaminase (reversible) (No1) | (S)-3-methyl-2-oxopentanoate + L-glutamate + 2.584e-07 prot_P47176 → 2-oxoglutarate + L-isoleucine | cytoplasm | - | BAT2 [YJR148W] | -
r_0681No1: L-erythro-4-hydroxyglutamate:2-oxoglutarate aminotransferase (No1) | 2-oxoglutarate + erythro-4-hydroxy-L-glutamic acid + 8.6266e-07 prot_P23542 → 4-hydroxy-2-oxoglutarate + L-glutamate | cytoplasm | - | AAT2 [YLR027C] | -
r_0476No1: glutamine synthetase (No1) | ammonium + ATP + L-glutamate + 5.2709e-06 prot_P32288 → ADP + H+ + L-glutamine + phosphate | cytoplasm | - | GLN1 [YPR035W] | -
r_0203No1: anthranilate synthase (No1) | chorismate + L-glutamine + 0.00047893 prot_P00899 + 0.00047893 prot_P00937 → anthranilate + H+ + L-glutamate + pyruvate | cytoplasm | - | TRP2 [YER090W] and TRP3 [YKL211C] | -
r_0202No1: anthranilate phosphoribosyltransferase (No1) | anthranilate + PRPP + 9.5785e-05 prot_P07285 → diphosphate + N-(5-phospho-beta-D-ribosyl)anthranilate | cytoplasm | - | TRP4 [YDR354W] | -
r_0913No1: phosphoribosylanthranilate isomerase (No1) | N-(5-phospho-beta-D-ribosyl)anthranilate + 4.0258e-06 prot_P00912 → 1-(2-carboxyphenylamino)-1-deoxy-D-ribulose 5-phosphate | cytoplasm | - | TRP1 [YDR007W] | -
r_0566No1: indole-3-glycerol-phosphate synthase (No1) | 1-(2-carboxyphenylamino)-1-deoxy-D-ribulose 5-phosphate + H+ + 2.5025e-05 prot_P00937 → 1-C-(indol-3-yl)glycerol 3-phosphate + carbon dioxide + H2O | cytoplasm | - | TRP3 [YKL211C] | -
r_1055No1: tryptophan synthase (indoleglycerol phosphate) (No1) | 1-C-(indol-3-yl)glycerol 3-phosphate + L-serine + 0.012456 prot_P00931 → glyceraldehyde 3-phosphate + H2O + L-tryptophan | cytoplasm | - | TRP5 [YGL026C] | -
arm_r_0486: glyceraldehyde-3-phosphate dehydrogenase (arm) | glyceraldehyde 3-phosphate + NAD + phosphate → pmet_r_0486 | cytoplasm | - | TDH3 [YGR192C] or TDH1 [YJL052W] or TDH2 [YJR009C] | -
r_0486No1: glyceraldehyde-3-phosphate dehydrogenase (No1) | pmet_r_0486 + 3.0525e-05 prot_P00359 → 1,3-bisphospho-D-glycerate + H+ + NADH | cytoplasm | - | TDH3 [YGR192C] | -
r_0356No1: diphosphoglyceromutase (No1) | 1,3-bisphospho-D-glycerate + 4.8225e-07 prot_P00950 → 2,3-bisphospho-D-glyceric acid + H+ | cytoplasm | - | GPM1 [YKL152C] | -
r_0356_REVNo1: diphosphoglyceromutase (reversible) (No1) | 2,3-bisphospho-D-glyceric acid + H+ + 4.8225e-07 prot_P00950 → 1,3-bisphospho-D-glycerate | cytoplasm | - | GPM1 [YKL152C] | -
r_0892No1: phosphoglycerate kinase (No1) | 1,3-bisphospho-D-glycerate + ADP + 5.1757e-07 prot_P00560 → 3-phosphonato-D-glycerate(3-) + ATP | cytoplasm | - | PGK1 [YCR012W] | -
arm_r_0891: phosphoglycerate dehydrogenase (arm) | 3-phosphonato-D-glycerate(3-) + NAD → pmet_r_0891 | cytoplasm | - | SER3 [YER081W] or SER33 [YIL074C] | -
r_0891No1: phosphoglycerate dehydrogenase (No1) | pmet_r_0891 + 8.9318e-07 prot_P40054 → 3-phospho-hydroxypyruvate + H+ + NADH | cytoplasm | - | SER3 [YER081W] | -
r_0918No1: phosphoserine transaminase (No1) | 3-phospho-hydroxypyruvate + L-glutamate + 0.00011156 prot_P33330 → 2-oxoglutarate + 3-phospho-serine | cytoplasm | - | SER1 [YOR184W] | -
r_0699No1: leucine transaminase (No1) | 2-oxoglutarate + L-leucine + 3.0933e-07 prot_P47176 → 4-methyl-2-oxopentanoate + L-glutamate | cytoplasm | - | BAT2 [YJR148W] | -
r_0699_REVNo1: leucine transaminase (reversible) (No1) | 4-methyl-2-oxopentanoate + L-glutamate + 2.584e-07 prot_P47176 → 2-oxoglutarate + L-leucine | cytoplasm | - | BAT2 [YJR148W] | -
r_0851No1: phenylalanine transaminase (No1) | 2-oxoglutarate + L-phenylalanine + 2.3148e-07 prot_P53090 → keto-phenylpyruvate + L-glutamate | cytoplasm | - | ARO8 [YGL202W] | -
r_0851_REVNo1: phenylalanine transaminase (reversible) (No1) | keto-phenylpyruvate + L-glutamate + 2.3148e-07 prot_P53090 → 2-oxoglutarate + L-phenylalanine | cytoplasm | - | ARO8 [YGL202W] | -
r_1056No1: tryptophan transaminase (No1) | 2-oxoglutarate + L-tryptophan + 7.9365e-07 prot_P53090 → indole-3-pyruvate + L-glutamate | cytoplasm | - | ARO8 [YGL202W] | -
r_0538No1: histidinol-phosphate transaminase (No1) | 3-(imidazol-4-yl)-2-oxopropyl dihydrogen phosphate + L-glutamate + 8.9606e-08 prot_P07172 → 2-oxoglutarate + L-histidinol phosphate | cytoplasm | - | HIS5 [YIL116W] | -
r_1087No1: valine transaminase (No1) | 2-oxoglutarate + L-valine + 2.2474e-07 prot_P47176 → 3-methyl-2-oxobutanoate + L-glutamate | cytoplasm | - | BAT2 [YJR148W] | -
arm_r_0024: 2-isopropylmalate synthase (arm) | 3-methyl-2-oxobutanoate + acetyl-CoA + H2O → pmet_r_0024 | cytoplasm | - | LEU4 [YNL104C] or LEU9 [YOR108W] | -
r_0024No1: 2-isopropylmalate synthase (No1) | pmet_r_0024 + 2.0143e-05 prot_P06208 → 2-isopropylmalate + coenzyme A + H+ | cytoplasm | - | LEU4 [YNL104C] | -
r_0023_REVNo1: 2-isopropylmalate hydratase (reversible) (No1) | 2-isopropylmalate + 2.9965e-05 prot_P07264 → 2-isopropylmaleic acid + H2O | cytoplasm | - | LEU1 [YGL009C] | -
r_0023No1: 2-isopropylmalate hydratase (No1) | 2-isopropylmaleic acid + H2O + 2.9965e-05 prot_P07264 → 2-isopropylmalate | cytoplasm | - | LEU1 [YGL009C] | -
r_0060_REVNo1: 3-isopropylmalate dehydratase (reversible) (No1) | 2-isopropylmaleic acid + H2O + 2.9965e-05 prot_P07264 → (2R,3S)-3-isopropylmalate | cytoplasm | - | LEU1 [YGL009C] | -
r_0060No1: 3-isopropylmalate dehydratase (No1) | (2R,3S)-3-isopropylmalate + 2.9965e-05 prot_P07264 → 2-isopropylmaleic acid + H2O | cytoplasm | - | LEU1 [YGL009C] | -
r_0061No1: 3-isopropylmalate dehydrogenase (No1) | (2R,3S)-3-isopropylmalate + NAD + 3.0694e-05 prot_P04173 → (2S)-2-isopropyl-3-oxosuccinate + H+ + NADH | cytoplasm | - | LEU2 [YCL018W] | -
r_0029No1: 2-oxo-4-methyl-3-carboxypentanoate decarboxylation (No1) | (2S)-2-isopropyl-3-oxosuccinate + H+ + 2.2474e-07 prot_P47176 → 4-methyl-2-oxopentanoate + carbon dioxide | cytoplasm | - | BAT2 [YJR148W] | -
r_0024No2: 2-isopropylmalate synthase (No2) | pmet_r_0024 + 2.0143e-05 prot_Q12166 → 2-isopropylmalate + coenzyme A + H+ | cytoplasm | - | LEU9 [YOR108W] | -
r_1087_REVNo1: valine transaminase (reversible) (No1) | 3-methyl-2-oxobutanoate + L-glutamate + 2.584e-07 prot_P47176 → 2-oxoglutarate + L-valine | cytoplasm | - | BAT2 [YJR148W] | -
arm_r_0018_REV: 2-aminoadipate transaminase (reversible) (arm) | 2-oxoglutarate + L-2-aminoadipate → pmet_r_0018_REV | cytoplasm | - | YER152C or ARO8 [YGL202W] or BNA3 [YJL060W] | -